Pathway: Histidine metabolism - Klebsiella pneumoniae 34618
KEGG pathway kpnu00340
Organism: Klebsiella pneumoniae 34618 (Prokaryotes > Bacteria > Enterobacteria > Klebsiella)
Projected from a reference pathway through KEGG orthologs, so not all of it need apply to this organism.
Class: Metabolism > Amino acid metabolism

Histidine biosynthesis, PRPP => histidine (module M00026, complete in this genome)
Step 1: 5-Phospho-alpha-D-ribose 1-diphosphate <=> 1-(5-Phospho-D-ribosyl)-ATP. 1-(5-Phospho-D-ribosyl)-ATP + Diphosphate <=> ATP + 5-Phospho-alpha-D-ribose 1-diphosphate (R01071, EC 2.4.2.17). Catalysed by ATP phosphoribosyltransferase: hisG (LI86_08715).
Step 2: 1-(5-Phospho-D-ribosyl)-ATP => Phosphoribosyl-AMP. 1-(5-Phospho-D-ribosyl)-ATP + H2O <=> Phosphoribosyl-AMP + Diphosphate (R04035, EC 3.6.1.31). Catalysed by phosphoribosyl-AMP cyclohydrolase / phosphoribosyl-ATP pyrophosphohydrolase: LI86_08680.
Step 3: Phosphoribosyl-AMP => 5-(5-Phospho-D-ribosylaminoformimino)-1-(5-phosphoribosyl)-imidazole-4-carboxamide. Phosphoribosyl-AMP + H2O <=> 5-(5-Phospho-D-ribosylaminoformimino)-1-(5-phosphoribosyl)-imidazole-4-carboxamide (R04037, EC 3.5.4.19). Catalysed by phosphoribosyl-AMP cyclohydrolase / phosphoribosyl-ATP pyrophosphohydrolase: LI86_08680.
Step 4: 5-(5-Phospho-D-ribosylaminoformimino)-1-(5-phosphoribosyl)-imidazole-4-carboxamide <=> N-(5'-Phospho-D-1'-ribulosylformimino)-5-amino-1-(5''-phospho-D-ribosyl)-4-imidazolecarboxamide (R04640, EC 5.3.1.16). Catalysed by phosphoribosylformimino-5-aminoimidazole carboxamide ribotide isomerase: LI86_08690.
Step 5: N-(5'-Phospho-D-1'-ribulosylformimino)-5-amino-1-(5''-phospho-D-ribosyl)-4-imidazolecarboxamide => D-erythro-1-(Imidazol-4-yl)glycerol 3-phosphate. N-(5'-Phospho-D-1'-ribulosylformimino)-5-amino-1-(5''-phospho-D-ribosyl)-4-imidazolecarboxamide + L-Glutamine <=> D-erythro-1-(Imidazol-4-yl)glycerol 3-phosphate + 1-(5'-Phosphoribosyl)-5-amino-4-imidazolecarboxamide + L-Glutamate (R04558, EC 4.3.2.10). Catalysed by imidazole glycerol-phosphate synthase subunit HisF: LI86_08685; imidazole glycerol-phosphate synthase subunit HisH: hisH (LI86_08695).
Step 6: D-erythro-1-(Imidazol-4-yl)glycerol 3-phosphate => 3-(Imidazol-4-yl)-2-oxopropyl phosphate. D-erythro-1-(Imidazol-4-yl)glycerol 3-phosphate <=> 3-(Imidazol-4-yl)-2-oxopropyl phosphate + H2O (R03457, EC 4.2.1.19). Catalysed by imidazoleglycerol-phosphate dehydratase / histidinol-phosphatase: LI86_08700.
Step 7: 3-(Imidazol-4-yl)-2-oxopropyl phosphate <=> L-Histidinol phosphate. L-Histidinol phosphate + 2-Oxoglutarate <=> 3-(Imidazol-4-yl)-2-oxopropyl phosphate + L-Glutamate (R03243, EC 2.6.1.9). Catalysed by histidinol-phosphate aminotransferase: LI86_08705.
Step 8: L-Histidinol phosphate => L-Histidinol. L-Histidinol phosphate + H2O <=> L-Histidinol + Orthophosphate (R03013, EC 3.1.3.15). Catalysed by imidazoleglycerol-phosphate dehydratase / histidinol-phosphatase: LI86_08700.
Step 9: L-Histidinol => L-Histidinal. L-Histidinol + NAD+ <=> L-Histidinal + NADH + H+ (R03012, EC 1.1.1.23). Catalysed by histidinol dehydrogenase: hisD (LI86_08710).
Step 10: L-Histidinal => L-Histidine. L-Histidinal + H2O + NAD+ <=> L-Histidine + NADH + H+ (R01163, EC 1.1.1.23). Catalysed by histidinol dehydrogenase: hisD.

Histidine degradation, histidine => N-formiminoglutamate => glutamate (module M00045, complete in this genome)
Step 1: L-Histidine => Urocanate. L-Histidine <=> Urocanate + Ammonia (R01168, EC 4.3.1.3). Catalysed by histidine ammonia-lyase: LI86_18115.
Step 2: Urocanate => 4-Imidazolone-5-propanoate. 4-Imidazolone-5-propanoate <=> Urocanate + H2O (R02914, EC 4.2.1.49). Catalysed by urocanate hydratase: LI86_18120.
Step 3: 4-Imidazolone-5-propanoate => N-Formimino-L-glutamate. 4-Imidazolone-5-propanoate + H2O <=> N-Formimino-L-glutamate (R02288, EC 3.5.2.7). Catalysed by imidazolonepropionase: LI86_18135.
Step 4: N-Formimino-L-glutamate => N-Formyl-L-glutamate. Reaction R02286. No gene is listed for this step.
Step 5: N-Formyl-L-glutamate => L-Glutamate. Reaction R00525. No gene is listed for this step.
Alternative to steps 4-5: N-Formimino-L-glutamate => L-Glutamate. N-Formimino-L-glutamate + H2O <=> L-Glutamate + Formamide (R02285, EC 3.5.3.8). Catalysed by formiminoglutamase: LI86_18130.

Modules complete in this genome
Histidine biosynthesis, PRPP => histidine (M00026)
Histidine degradation, histidine => N-formiminoglutamate => glutamate (M00045)
